Pathway: Biosynthesis of secondary metabolites - Mycobacterium lepraemurium (part 2 of 3)
KEGG pathway mlp01110
Organism: Mycobacterium lepraemurium (Prokaryotes > Bacteria > Actinomycetota > Mycobacterium)
Genes are placed on KEGG's reference pathway by orthology. The organism may not use every step.

## Tryptophan biosynthesis, chorismate => tryptophan (module M00023, partly present)
(1) Chorismate <=> Anthranilate. Chorismate + Ammonia <=> Anthranilate + Pyruvate + H2O (R00985, EC 4.1.3.27). Catalysed by anthranilate synthase component I: MLM_2543. Alternatively: Chorismate + L-Glutamine <=> Anthranilate + Pyruvate + L-Glutamate (R00986, EC 4.1.3.27). Catalysed by anthranilate synthase component I: MLM_2543.
(2) Anthranilate <=> N-(5-Phospho-D-ribosyl)anthranilate. N-(5-Phospho-D-ribosyl)anthranilate + Diphosphate <=> Anthranilate + 5-Phospho-alpha-D-ribose 1-diphosphate (R01073, EC 2.4.2.18). Catalysed by anthranilate phosphoribosyltransferase: MLM_1990A.
(3) N-(5-Phospho-D-ribosyl)anthranilate <=> 1-(2-Carboxyphenylamino)-1-deoxy-D-ribulose 5-phosphate (R03509, EC 5.3.1.24). Catalysed by phosphoribosyl isomerase A: MLM_2549.
(4) 1-(2-Carboxyphenylamino)-1-deoxy-D-ribulose 5-phosphate <=> Indoleglycerol phosphate. 1-(2-Carboxyphenylamino)-1-deoxy-D-ribulose 5-phosphate <=> Indoleglycerol phosphate + CO2 + H2O (R03508, EC 4.1.1.48). Catalysed by indole-3-glycerol phosphate synthase: MLM_2541.
(5) Indoleglycerol phosphate <=> L-Tryptophan. L-Serine + Indoleglycerol phosphate <=> L-Tryptophan + D-Glyceraldehyde 3-phosphate + H2O (R02722, EC 4.2.1.20). Catalysed by tryptophan synthase alpha chain: MLM_2539; tryptophan synthase beta chain: MLM_2540.

## Trehalose biosynthesis, D-glucose-1P => trehalose (module M00565, partly present)
(1) D-Glucose 1-phosphate <=> ADP-glucose. ATP + D-Glucose 1-phosphate <=> Diphosphate + ADP-glucose (R00948, EC 2.7.7.27). Catalysed by glucose-1-phosphate adenylyltransferase: MLM_1282.
(2) ADP-glucose <=> Amylose. Reaction R02421. No gene is listed for this step.
(3) Amylose <=> Starch (R02110, EC 2.4.1.18). Catalysed by 1,4-alpha-glucan branching enzyme: MLM_2908; 1,4-alpha-glucan branching enzyme: MLM_3101.
(4) Starch <=> Maltodextrin. Starch + n H2O <=> (n+1) Maltodextrin (R11261, EC 3.2.1.68). Catalysed by isoamylase: MLM_2575.
(5) Maltodextrin <=> 1-alpha-D-[(1->4)-alpha-D-Glucosyl](n-1)-alpha-D-glucopyranoside (R01824, EC 5.4.99.15). Catalysed by (1->4)-alpha-D-glucan 1-alpha-D-glucosylmutase: MLM_2576.
(6) 1-alpha-D-[(1->4)-alpha-D-Glucosyl](n-1)-alpha-D-glucopyranoside <=> alpha,alpha-Trehalose. 1-alpha-D-[(1->4)-alpha-D-Glucosyl](n-1)-alpha-D-glucopyranoside + H2O <=> alpha,alpha-Trehalose + Maltodextrin (R11256, EC 3.2.1.141). Catalysed by maltooligosyltrehalose trehalohydrolase: MLM_2577.

## Phenylalanine biosynthesis, chorismate => phenylpyruvate => phenylalanine (module M00024, partly present)
(1) Chorismate <=> Prephenate (R01715, EC 5.4.99.5). Catalysed by chorismate mutase: MLM_1020.
(2) Prephenate <=> Phenylpyruvate. Prephenate <=> Phenylpyruvate + H2O + CO2 (R01373, EC 4.2.1.51). Catalysed by prephenate dehydratase: MLM_0131.
(3) Phenylpyruvate <=> L-Phenylalanine. L-Phenylalanine + 2-Oxoglutarate <=> Phenylpyruvate + L-Glutamate (R00694, EC 2.6.1.9). Catalysed by histidinol-phosphate aminotransferase: MLM_1936, MLM_2552, MLM_4001.

## Further reactions
3-Oxo-OPC8-CoA <=> OPC6-CoA. OPC6-CoA + Acetyl-CoA <=> CoA + 3-Oxo-OPC8-CoA (R07891, EC 2.3.1.16). Catalysed by acetyl-CoA acyltransferase: MLM_0748, MLM_0759, MLM_1867, MLM_1421.
3-Oxo-OPC6-CoA <=> OPC4-CoA. OPC4-CoA + Acetyl-CoA <=> CoA + 3-Oxo-OPC6-CoA (R07895, EC 2.3.1.16). Catalysed by acetyl-CoA acyltransferase: MLM_0748, MLM_0759, MLM_1867, MLM_1421.
3-Oxo-OPC4-CoA <=> (+)-7-Isojasmonic acid CoA. (+)-7-Isojasmonic acid CoA + Acetyl-CoA <=> CoA + 3-Oxo-OPC4-CoA (R07899, EC 2.3.1.16). Catalysed by acetyl-CoA acyltransferase: MLM_0748, MLM_0759, MLM_1867, MLM_1421.
Acetyl-CoA <=> Acetoacetyl-CoA. 2 Acetyl-CoA <=> CoA + Acetoacetyl-CoA (R00238, EC 2.3.1.16, 2.3.1.9). Catalysed by acetyl-CoA C-acetyltransferase: MLM_0465, MLM_0748, MLM_0759, MLM_0779, MLM_0938, MLM_1145, MLM_1867, MLM_2288; acetyl-CoA acyltransferase: MLM_0748, MLM_0759, MLM_1867, MLM_1421.
2-Phosphoglycolate <=> Glycolate. 2-Phosphoglycolate + H2O <=> Glycolate + Orthophosphate (R01334, EC 3.1.3.18). Catalysed by phosphoglycolate phosphatase: MLM_1935.
Glycolate + Oxygen <=> Glyoxylate + Hydrogen peroxide (R00475, EC 1.1.3.15). Catalysed by glycolate dehydrogenase FAD-linked subunit: MLM_1335.
Glycine <=> L-Serine. 5,10-Methylenetetrahydrofolate + Glycine + H2O <=> Tetrahydrofolate + L-Serine (R00945, EC 2.1.2.1). Catalysed by glycine hydroxymethyltransferase: MLM_1163.
Glycine <=> Ammonia. Glycine + Tetrahydrofolate + NAD+ <=> 5,10-Methylenetetrahydrofolate + Ammonia + CO2 + NADH + H+ (R01221, EC 1.4.1.27). Catalysed by glycine cleavage system P protein (glycine dehydrogenase): MLM_2321; glycine cleavage system T protein (aminomethyltransferase): MLM_1969; glycine cleavage system H protein: MLM_2326.
2-Methoxy-6-all-trans-polyprenyl-1,4-benzoquinol <=> 5-Methoxy-2-methyl-3-(all-trans-polyprenyl)benzene-1,4-diol. S-Adenosyl-L-methionine + 2-Methoxy-6-all-trans-polyprenyl-1,4-benzoquinol <=> S-Adenosyl-L-homocysteine + 5-Methoxy-2-methyl-3-(all-trans-polyprenyl)benzene-1,4-diol (R09737, EC 2.1.1.201). Catalysed by demethylmenaquinone methyltransferase / 2-methoxy-6-polyprenyl-1,4-benzoquinol methylase: MLM_3749.
D-Fructose 6-phosphate <=> D-Mannose 6-phosphate. D-Mannose 6-phosphate <=> D-Fructose 6-phosphate (R00772, EC 5.3.1.8). Catalysed by mannose-6-phosphate isomerase: MLM_3377.
D-Mannose 6-phosphate <=> D-Mannose 1-phosphate (R01818, EC 5.4.2.8). Catalysed by phosphomannomutase: MLM_3379, MLM_3442.
D-Mannose 1-phosphate <=> GDP-mannose. GTP + D-Mannose 1-phosphate <=> Diphosphate + GDP-mannose (R00885, EC 2.7.7.13). Catalysed by mannose-1-phosphate guanylyltransferase: MLM_3387.
Anthraniloyl-CoA <=> 2-Methylquinolin-4-ol. Anthraniloyl-CoA + 2 Malonyl-CoA <=> 2-Methylquinolin-4-ol + 3 CO2 + 3 CoA (R12049, EC 2.3.1.-). Catalysed by acyl carrier protein: MLM_0025, MLM_1922.
Indoleglycerol phosphate <=> Indole. Indoleglycerol phosphate <=> Indole + D-Glyceraldehyde 3-phosphate (R02340, EC 4.2.1.20). Catalysed by tryptophan synthase alpha chain: MLM_2539; tryptophan synthase beta chain: MLM_2540.
L-Methionine <=> S-Adenosyl-L-methionine. Orthophosphate + Diphosphate + S-Adenosyl-L-methionine <=> ATP + L-Methionine + H2O (R00177, EC 2.5.1.6). Catalysed by S-adenosylmethionine synthetase: MLM_1707.
L-4-Hydroxyphenylglycine + L-Arginine + L-Serine <=> Nocardicin G. 5 ATP + 3 L-4-Hydroxyphenylglycine + L-Arginine + L-Serine + H2O <=> 5 AMP + 5 Diphosphate + Nocardicin G + L-4-Hydroxyphenylglycyl-L-arginine (R10880). Catalysed by MbtH protein: MLM_2233, MLM_2677.
Fe-coproporphyrin III <=> Heme. Fe-coproporphyrin III + 2 Hydrogen peroxide <=> Heme + 2 CO2 + 4 H2O (R11522, EC 1.3.98.5). Catalysed by hydrogen peroxide-dependent heme synthase: MLM_1546.
L-Arogenate <=> L-Phenylalanine. L-Arogenate <=> L-Phenylalanine + H2O + CO2 (R00691, EC 4.2.1.51). Catalysed by prephenate dehydratase: MLM_0131.
Acyl-carrier protein + Malonyl-CoA <=> Malonyl-[acyl-carrier protein]. Malonyl-CoA + Acyl-carrier protein <=> CoA + Malonyl-[acyl-carrier protein] (R01626, EC 2.3.1.39). Catalysed by [acyl-carrier-protein] S-malonyltransferase: MLM_1923, MLM_3668.
Links Long-chain acyl-[acyl-carrier protein] + Malonyl-[acyl-carrier protein] and Acyl-carrier protein + Long-chain 3-oxoacyl-[acyl-carrier protein]. Long-chain acyl-[acyl-carrier protein] + Malonyl-[acyl-carrier protein] <=> Long-chain 3-oxoacyl-[acyl-carrier protein] + CO2 + Acyl-carrier protein (R13258, EC 2.3.1.293). Catalysed by meromycolic acid 3-oxoacyl-[acyl-carrier protein] synthase I: MLM_1921.
Links Very-long-chain acyl-[acyl-carrier protein] + Malonyl-[acyl-carrier protein] and Acyl-carrier protein + Very-long-chain 3-oxoacyl-[acyl-carrier protein]. Very-long-chain acyl-[acyl-carrier protein] + Malonyl-[acyl-carrier protein] <=> Very-long-chain 3-oxoacyl-[acyl-carrier protein] + CO2 + Acyl-carrier protein (R13262, EC 2.3.1.293). Catalysed by meromycolic acid 3-oxoacyl-[acyl-carrier protein] synthase I: MLM_1921.
Ultra-long-chain mono-unsaturated acyl-[acyl-carrier protein] + Malonyl-[acyl-carrier protein] <=> Ultra-long-chain mono-unsaturated 3-oxo-fatty acyl-[acyl-carrier protein]. Ultra-long-chain mono-unsaturated acyl-[acyl-carrier protein] + Malonyl-[acyl-carrier protein] <=> Ultra-long-chain mono-unsaturated 3-oxo-fatty acyl-[acyl-carrier protein] + CO2 + Acyl-carrier protein (R13266, EC 2.3.1.293). Catalysed by meromycolic acid 3-oxoacyl-[acyl-carrier protein] synthase I: MLM_1921.
Ultra-long-chain mono-unsaturated 3-oxo-fatty acyl-[acyl-carrier protein] <=> Ultra-long-chain mono-unsaturated (3R)-3-hydroxyacyl-[acyl-carrier protein]. Ultra-long-chain mono-unsaturated (3R)-3-hydroxyacyl-[acyl-carrier protein] + NADP+ <=> Ultra-long-chain mono-unsaturated 3-oxo-fatty acyl-[acyl-carrier protein] + NADPH + H+ (R13267, EC 1.1.1.-). Catalysed by meromycolic acid 3-oxoacyl-[acyl-carrier protein] reductase: MLM_1779.
Ultra-long-chain mono-unsaturated (3R)-3-hydroxyacyl-[acyl-carrier protein] <=> Ultra-long-chain mono-unsaturated trans-2-enoyl-[acyl-carrier protein]. Ultra-long-chain mono-unsaturated (3R)-3-hydroxyacyl-[acyl-carrier protein] <=> Ultra-long-chain mono-unsaturated trans-2-enoyl-[acyl-carrier protein] + H2O (R13268, EC 4.2.1.-). Catalysed by meromycolic acid (3R)-3-hydroxyacyl-[acyl-carrier protein] dehydratase HadA: MLM_3686; meromycolic acid (3R)-3-hydroxyacyl-[acyl-carrier protein] dehydratase HadB: MLM_3685.
Ultra-long-chain mono-unsaturated trans-2-enoyl-[acyl-carrier protein] <=> Ultra-long-chain mono-unsaturated acyl-[acyl-carrier protein]. Ultra-long-chain mono-unsaturated acyl-[acyl-carrier protein] + NAD+ <=> Ultra-long-chain mono-unsaturated trans-2-enoyl-[acyl-carrier protein] + NADH + H+ (R13269, EC 1.3.1.118). Catalysed by meromycolic acid enoyl-[acyl-carrier protein] reductase: MLM_1780.
Ultra-long-chain di-unsaturated acyl-[acyl-carrier protein] + Malonyl-[acyl-carrier protein] <=> Ultra-long-chain di-unsaturated 3-oxo-fatty acyl-[acyl-carrier protein]. Ultra-long-chain di-unsaturated acyl-[acyl-carrier protein] + Malonyl-[acyl-carrier protein] <=> Ultra-long-chain di-unsaturated 3-oxo-fatty acyl-[acyl-carrier protein] + CO2 + Acyl-carrier protein (R13270, EC 2.3.1.294). Catalysed by meromycolic acid 3-oxoacyl-[acyl-carrier protein] synthase II: MLM_1920, MLM_3503.
Ultra-long-chain di-unsaturated 3-oxo-fatty acyl-[acyl-carrier protein] <=> Ultra-long-chain di-unsaturated (3R)-3-hydroxyacyl-[acyl-carrier protein]. Ultra-long-chain di-unsaturated (3R)-3-hydroxyacyl-[acyl-carrier protein] + NADP+ <=> Ultra-long-chain di-unsaturated 3-oxo-fatty acyl-[acyl-carrier protein] + NADPH + H+ (R13271, EC 1.1.1.-). Catalysed by meromycolic acid 3-oxoacyl-[acyl-carrier protein] reductase: MLM_1779.
Ultra-long-chain di-unsaturated (3R)-3-hydroxyacyl-[acyl-carrier protein] <=> Ultra-long-chain di-unsaturated trans-2-enoyl-[acyl-carrier protein]. Ultra-long-chain di-unsaturated (3R)-3-hydroxyacyl-[acyl-carrier protein] <=> Ultra-long-chain di-unsaturated trans-2-enoyl-[acyl-carrier protein] + H2O (R13272, EC 4.2.1.-). Catalysed by meromycolic acid (3R)-3-hydroxyacyl-[acyl-carrier protein] dehydratase HadB: MLM_3685; meromycolic acid (3R)-3-hydroxyacyl-[acyl-carrier protein] dehydratase HadC: MLM_3684; meromycolic acid (3R)-3-hydroxyacyl-[acyl-carrier protein] dehydratase HadD: MLM_3812.
Ultra-long-chain di-unsaturated trans-2-enoyl-[acyl-carrier protein] <=> Ultra-long-chain di-unsaturated acyl-[acyl-carrier protein]. Ultra-long-chain di-unsaturated acyl-[acyl-carrier protein] + NAD+ <=> Ultra-long-chain di-unsaturated trans-2-enoyl-[acyl-carrier protein] + NADH + H+ (R13273, EC 1.3.1.118). Catalysed by meromycolic acid enoyl-[acyl-carrier protein] reductase: MLM_1780.
Acetyl-CoA <=> Malonyl-CoA. ATP + Acetyl-CoA + HCO3- <=> ADP + Orthophosphate + Malonyl-CoA (R00742, EC 6.4.1.2). Catalysed by acetyl-CoA carboxylase biotin carboxyl carrier protein: MLM_3329; acetyl-CoA/propionyl-CoA/long-chain acyl-CoA carboxylase, biotin carboxylase, biotin carboxyl carrier protein: MLM_3415; acetyl-CoA/propionyl-CoA carboxylase carboxyl transferase subunit: MLM_1919.
Acetaldehyde <=> Acetate. Acetaldehyde + NAD+ + H2O <=> Acetate + NADH + H+ (R00710, EC 1.2.1.3). Catalysed by aldehyde dehydrogenase (NAD+): MLM_0329, MLM_0436, MLM_1258.
Acetate <=> Acetyl-CoA. ATP + Acetate + CoA <=> AMP + Diphosphate + Acetyl-CoA (R00235, EC 6.2.1.1). Catalysed by acetyl-CoA synthetase: MLM_0645.
Propanoyl-CoA + Acetyl-CoA <=> 2-Methylacetoacetyl-CoA. Propanoyl-CoA + Acetyl-CoA <=> CoA + 2-Methylacetoacetyl-CoA (R00927, EC 2.3.1.16). Catalysed by acetyl-CoA acyltransferase: MLM_0748, MLM_0759, MLM_1867, MLM_1421.
Malonyl-CoA <=> Dodecanoyl-[acyl-carrier protein]. Malonyl-CoA + Acetyl-CoA <=> Dodecanoyl-[acyl-carrier protein] (R11671). Catalysed by 3-oxoacyl-[acyl-carrier protein] reductase: MLM_0464, MLM_2870, MLM_2883A, MLM_3335; [acyl-carrier-protein] S-malonyltransferase: MLM_1923, MLM_3668.
Pyruvate <=> Phosphoenolpyruvate. ATP + Pyruvate <=> ADP + Phosphoenolpyruvate (R00200, EC 2.7.1.40). Catalysed by pyruvate kinase: MLM_2537.
Pyruvate <=> Acetyl-CoA. Pyruvate + CoA + NAD+ <=> Acetyl-CoA + CO2 + NADH + H+ (R00209, EC 1.2.1.104). Catalysed by pyruvate dehydrogenase E1 component: MLM_1925; pyruvate dehydrogenase E2 component (dihydrolipoyllysine-residue acetyltransferase): MLM_1963.
Pyruvate <=> Acetyl-CoA. 2 Reduced ferredoxin + Acetyl-CoA + CO2 + 2 H+ <=> 2 Oxidized ferredoxin + Pyruvate + CoA (R01196, EC 1.2.7.11). Catalysed by 2-oxoglutarate/2-oxoacid ferredoxin oxidoreductase subunit alpha: MLM_2796; 2-oxoglutarate/2-oxoacid ferredoxin oxidoreductase subunit beta: MLM_2795.
Oxaloacetate <=> Phosphoenolpyruvate. GTP + Oxaloacetate <=> GDP + Phosphoenolpyruvate + CO2 (R00431, EC 4.1.1.32). Catalysed by phosphoenolpyruvate carboxykinase (GTP): MLM_0419.
Oxaloacetate <=> Phosphoenolpyruvate. ITP + Oxaloacetate <=> IDP + Phosphoenolpyruvate + CO2 (R00726, EC 4.1.1.32). Catalysed by phosphoenolpyruvate carboxykinase (GTP): MLM_0419.
Sinapyl alcohol <=> Syringyl lignin (R03919, EC 1.11.1.21). Catalysed by catalase-peroxidase: MLM_2092.
Dopamine <=> 3,4-Dihydroxyphenylacetaldehyde. Dopamine + H2O + Oxygen <=> 3,4-Dihydroxyphenylacetaldehyde + Ammonia + Hydrogen peroxide (R04300, EC 1.4.3.4). Catalysed by monoamine oxidase: MLM_3257.
L-Tyrosine <=> 3-(4-Hydroxyphenyl)pyruvate. L-Tyrosine + 2-Oxoglutarate <=> 3-(4-Hydroxyphenyl)pyruvate + L-Glutamate (R00734, EC 2.6.1.9). Catalysed by histidinol-phosphate aminotransferase: MLM_1936, MLM_2552, MLM_4001.
Coniferyl alcohol <=> Guaiacyl lignin (R02596, EC 1.11.1.21). Catalysed by catalase-peroxidase: MLM_2092.
4-Coumaryl alcohol <=> p-Hydroxyphenyl lignin (R04007, EC 1.11.1.21). Catalysed by catalase-peroxidase: MLM_2092.
Isopentenyl diphosphate + Geranyl diphosphate <=> 2-cis,6-trans-Farnesyl diphosphate. Geranyl diphosphate + Isopentenyl diphosphate <=> 2-cis,6-trans-Farnesyl diphosphate + Diphosphate (R08528, EC 2.5.1.68). Catalysed by short-chain Z-isoprenyl diphosphate synthase: MLM_1159.
2-cis,6-trans-Farnesyl diphosphate <=> trans,octacis-Decaprenyl diphosphate. 2-cis,6-trans-Farnesyl diphosphate + 7 Isopentenyl diphosphate <=> trans,octacis-Decaprenyl diphosphate + 7 Diphosphate (R09244, EC 2.5.1.86). Catalysed by trans,polycis-decaprenyl diphosphate synthase: MLM_2658.
Dimethylallyl diphosphate <=> tRNA containing 6-isopentenyladenosine. Dimethylallyl diphosphate + tRNA adenine <=> Diphosphate + tRNA containing 6-isopentenyladenosine (R01122, EC 2.5.1.75). Catalysed by tRNA dimethylallyltransferase: MLM_1498.
Dimethylallyl diphosphate <=> 1-Hydroxy-2-methyl-2-butenyl 4-diphosphate. Dimethylallyl diphosphate + 2 Oxidized ferredoxin + H2O <=> 1-Hydroxy-2-methyl-2-butenyl 4-diphosphate + 2 Reduced ferredoxin + 2 H+ (R08210, EC 1.17.7.4). Catalysed by 4-hydroxy-3-methylbut-2-en-1-yl diphosphate reductase: MLM_1177.
Menaquinone <=> Menaquinol. Menaquinone + H+ + NADH <=> Menaquinol + NAD+ (R02964, EC 1.6.5.2). Catalysed by NAD(P)H dehydrogenase (quinone): MLM_3057.
2,3-Dihydroxybenzoate <=> Enterochelin. 6 ATP + 3 2,3-Dihydroxybenzoate + 3 L-Serine <=> Enterochelin + 6 AMP + 6 Diphosphate (R07644, EC 6.3.2.14). Catalysed by enterobactin synthetase component D / holo-[acyl-carrier protein] synthase: MLM_1419.
Isochorismate <=> Salicylate. Isochorismate <=> Salicylate + Pyruvate (R06602, EC 4.2.99.21). Catalysed by salicylate synthetase: MLM_2716.
Phylloquinol <=> Phylloquinone. Phylloquinone + NADH + H+ <=> Phylloquinol + NAD+ (R03816, EC 1.6.5.2). Catalysed by NAD(P)H dehydrogenase (quinone): MLM_3057.
L-Valine <=> 3-Methyl-2-oxobutanoic acid. L-Valine + Pyruvate <=> 3-Methyl-2-oxobutanoic acid + L-Alanine (R01215, EC 2.6.1.66). Catalysed by alanine-synthesizing transaminase: MLM_3980.
2-Oxoglutarate <=> Succinyl-CoA. 2 Reduced ferredoxin + Succinyl-CoA + CO2 + 2 H+ <=> 2 Oxidized ferredoxin + 2-Oxoglutarate + CoA (R01197, EC 1.2.7.11, 1.2.7.3). Catalysed by 2-oxoglutarate/2-oxoacid ferredoxin oxidoreductase subunit alpha: MLM_2796; 2-oxoglutarate/2-oxoacid ferredoxin oxidoreductase subunit beta: MLM_2795.
2-Oxoglutarate <=> Succinyl-CoA. 2-Oxoglutarate + CoA + NAD+ <=> Succinyl-CoA + CO2 + NADH + H+ (R08549, EC 1.2.1.105). Catalysed by multifunctional 2-oxoglutarate metabolism enzyme: MLM_1310.
L-Glutamate <=> 2-Oxoglutarate. 2 L-Glutamate + NADP+ <=> L-Glutamine + 2-Oxoglutarate + NADPH + H+ (R00114, EC 1.4.1.13). Catalysed by glutamate synthase (NADPH) large chain: MLM_0112; glutamate synthase (NADPH) small chain: MLM_0113.
L-Glutamate <=> L-Glutamyl 5-phosphate. ATP + L-Glutamate <=> ADP + L-Glutamyl 5-phosphate (R00239, EC 2.7.2.11). Catalysed by glutamate 5-kinase: MLM_2782.
L-Glutamate <=> N-Acetyl-L-glutamate. Acetyl-CoA + L-Glutamate <=> CoA + N-Acetyl-L-glutamate (R00259, EC 2.3.1.1). Catalysed by glutamate N-acetyltransferase / amino-acid N-acetyltransferase: MLM_2487; N-acetylglutamate synthase: MLM_3891.
N-Acetyl-L-glutamate <=> N-Acetyl-L-glutamate 5-phosphate. ATP + N-Acetyl-L-glutamate <=> ADP + N-Acetyl-L-glutamate 5-phosphate (R02649, EC 2.7.2.8). Catalysed by acetylglutamate kinase: MLM_2486.
Uroporphyrinogen I <=> Coproporphyrinogen I. Uroporphyrinogen I <=> Coproporphyrinogen I + 4 CO2 (R04972, EC 4.1.1.37). Catalysed by uroporphyrinogen decarboxylase: MLM_1544.
Coproporphyrinogen III <=> Coproporphyrin III. Coproporphyrinogen III + 3 Oxygen <=> Coproporphyrin III + 3 Hydrogen peroxide (R04178, EC 1.3.3.15). Catalysed by protoporphyrinogen/coproporphyrinogen III oxidase: MLM_1545.
Protoporphyrin <=> Magnesium protoporphyrin. ATP + Protoporphyrin + Magnesium cation + H2O <=> ADP + Orthophosphate + Magnesium protoporphyrin + 2 H+ (R03877, EC 6.6.1.1). Catalysed by magnesium chelatase subunit I: MLM_1035.
Heme <=> Heme O. Heme + H2O + trans,trans-Farnesyl diphosphate <=> Heme O + Diphosphate (R07411, EC 2.5.1.141). Catalysed by heme o synthase: MLM_1751.
Heme O <=> Heme A. Heme O + H2O + 2 Acceptor <=> Heme A + 2 Reduced acceptor (R07412, EC 1.17.99.9). Catalysed by heme a synthase: MLM_1753.
3-Phospho-D-glycerate <=> 3-Phospho-D-glyceroyl phosphate. ATP + 3-Phospho-D-glycerate <=> ADP + 3-Phospho-D-glyceroyl phosphate (R01512, EC 2.7.2.3). Catalysed by phosphoglycerate kinase: MLM_1740.
3-Phospho-D-glycerate <=> 3-Phosphonooxypyruvate. 3-Phospho-D-glycerate + NAD+ <=> 3-Phosphonooxypyruvate + NADH + H+ (R01513, EC 1.1.1.95). Catalysed by D-3-phosphoglycerate dehydrogenase / 2-oxoglutarate reductase: MLM_3055.
L-Serine <=> Pyruvate. L-Serine <=> Pyruvate + Ammonia (R00220, EC 4.3.1.19). Catalysed by threonine dehydratase: MLM_2582.
L-Serine <=> O-Phospho-L-serine. O-Phospho-L-serine + H2O <=> L-Serine + Orthophosphate (R00582, EC 3.1.3.3). Catalysed by phosphoserine phosphatase: MLM_3130.
O-Phospho-L-serine <=> 3-Phosphonooxypyruvate. O-Phospho-L-serine + 2-Oxoglutarate <=> 3-Phosphonooxypyruvate + L-Glutamate (R04173, EC 2.6.1.52). Catalysed by phosphoserine aminotransferase: MLM_0966.
L-Serine <=> L-Cysteine. L-Serine + Hydrogen sulfide <=> L-Cysteine + H2O (R00891, EC 4.2.1.22). Catalysed by cystathionine beta-synthase: MLM_1148.
L-Serine <=> L-Cystathionine. L-Serine + L-Homocysteine <=> L-Cystathionine + H2O (R01290, EC 4.2.1.22). Catalysed by cystathionine beta-synthase: MLM_1148.
L-Cystathionine <=> L-Homocysteine. L-Cystathionine + H2O <=> L-Homocysteine + Ammonia + Pyruvate (R01286, EC 4.4.1.13). Catalysed by cysteine-S-conjugate beta-lyase: MLM_1872.
2-(2'-Methylthio)ethylmalic acid <=> 3-(2'-Methylthio)ethylmalic acid (R08620, EC 4.2.1.170). Catalysed by 3-isopropylmalate/(R)-2-methylmalate dehydratase large subunit: MLM_3048.
2-Oxo-5-methylthiopentanoic acid <=> Homomethionine. 2-Oxo-5-methylthiopentanoic acid + L-Amino acid <=> Homomethionine + 2-Oxo acid (R08622, EC 2.6.1.-). Catalysed by branched-chain amino acid aminotransferase: MLM_1970.
L-Homocysteine <=> L-Methionine. 5-Methyltetrahydropteroyltri-L-glutamate + L-Homocysteine <=> Tetrahydropteroyltri-L-glutamate + L-Methionine (R04405, EC 2.1.1.14). Catalysed by 5-methyltetrahydropteroyltriglutamate--homocysteine methyltransferase: MLM_1200.
L-Homocysteine <=> L-Methionine. S-Methyl-L-methionine + L-Homocysteine <=> 2 L-Methionine (R11063, EC 2.1.1.10). Catalysed by homocysteine S-methyltransferase: MLM_2798.
D-Glycerate <=> 2-Phospho-D-glycerate. D-Glycerate + ATP <=> 2-Phospho-D-glycerate + ADP (R08572, EC 2.7.1.165). Catalysed by glycerate 2-kinase: MLM_1975.
2-Phospho-D-glycerate <=> Phosphoenolpyruvate. 2-Phospho-D-glycerate <=> Phosphoenolpyruvate + H2O (R00658, EC 4.2.1.11). Catalysed by enolase 1/2/3: MLM_1111.
2-Phospho-D-glycerate <=> 3-Phospho-D-glycerate (R01518, EC 5.4.2.11). Catalysed by 2,3-bisphosphoglycerate-dependent phosphoglycerate mutase: MLM_3827.
Ammonia <=> L-Glutamine. L-Glutamine + H2O <=> L-Glutamate + Ammonia (R00256, EC 3.5.1.2, 6.3.5.5). Catalysed by carbamoyl-phosphate synthase large subunit: MLM_1700; carbamoyl-phosphate synthase small subunit: MLM_1699; phosphoribosylformylglycinamidine synthase subunit PurQ / glutaminase: MLM_0857.
L-Proline <=> (S)-1-Pyrroline-5-carboxylate. L-Proline + NAD+ <=> (S)-1-Pyrroline-5-carboxylate + NADH + H+ (R01248, EC 1.5.1.2). Catalysed by pyrroline-5-carboxylate reductase: MLM_3817.
L-Proline <=> (S)-1-Pyrroline-5-carboxylate. L-Proline + NADP+ <=> (S)-1-Pyrroline-5-carboxylate + NADPH + H+ (R01251, EC 1.5.1.2). Catalysed by pyrroline-5-carboxylate reductase: MLM_3817.
L-Proline <=> (S)-1-Pyrroline-5-carboxylate. L-Proline + Quinone <=> (S)-1-Pyrroline-5-carboxylate + Hydroquinone (R01253, EC 1.5.5.2). Catalysed by proline dehydrogenase: MLM_1253.
ATP + Glycerol <=> ADP + sn-Glycerol 3-phosphate (R00847, EC 2.7.1.30). Catalysed by glycerol kinase: MLM_0614.
Links sn-Glycerol 3-phosphate and Glycerol. sn-Glycerol 3-phosphate + H2O <=> Glycerol + Orthophosphate (R00841, EC 3.1.3.21). Catalysed by glycerol-1-phosphatase: MLM_2452.
Links 1-Acylglycerol and Glycerol. 1-Acylglycerol + H2O <=> Glycerol + Fatty acid (R01351, EC 3.1.1.23). Catalysed by acylglycerol lipase: MLM_0385.
Links D-Glyceraldehyde and D-Glycerate. D-Glyceraldehyde + NAD+ + H2O <=> D-Glycerate + NADH + H+ (R01752, EC 1.2.1.3). Catalysed by aldehyde dehydrogenase (NAD+): MLM_0329, MLM_0436, MLM_1258.
CDP-diacylglycerol <=> Phosphatidylserine. CDP-diacylglycerol + L-Serine <=> CMP + Phosphatidylserine (R01800, EC 2.7.8.8). Catalysed by CDP-diacylglycerol---serine O-phosphatidyltransferase: MLM_3884.
Phosphatidylserine <=> Phosphatidylethanolamine. Phosphatidylserine <=> Phosphatidylethanolamine + CO2 (R02055, EC 4.1.1.65). Catalysed by phosphatidylserine decarboxylase: MLM_3883.
Phosphatidate <=> CDP-diacylglycerol. CTP + Phosphatidate <=> Diphosphate + CDP-diacylglycerol (R01799, EC 2.7.7.41). Catalysed by phosphatidate cytidylyltransferase: MLM_2959.
Phosphatidate <=> 1-Acyl-sn-glycerol 3-phosphate. Phosphatidate + CoA <=> 1-Acyl-sn-glycerol 3-phosphate + Acyl-CoA (R02241, EC 2.3.1.51). Catalysed by 1-acyl-sn-glycerol-3-phosphate acyltransferase: MLM_2001.
Links Triacylglycerol and 1,2-Diacyl-sn-glycerol. Triacylglycerol + CoA <=> 1,2-Diacyl-sn-glycerol + Acyl-CoA (R02251, EC 2.3.1.20). Catalysed by wax synthase / diacylglycerol O-acyltransferase: MLM_1732A, MLM_1949, MLM_3355, MLM_3496; diacylglycerol O-acyltransferase / trehalose O-mycolyltransferase / mycolyltransferase Ag85: MLM_0157, MLM_0294, MLM_2254.
ADP <=> ATP. ATP + NDP <=> ADP + Nucleoside triphosphate (R00331, EC 2.7.4.6). Catalysed by nucleoside-diphosphate kinase: MLM_2787.
L-Glutamate 5-semialdehyde <=> L-Glutamyl 5-phosphate. L-Glutamate 5-semialdehyde + Orthophosphate + NADP+ <=> L-Glutamyl 5-phosphate + NADPH + H+ (R03313, EC 1.2.1.41). Catalysed by glutamate-5-semialdehyde dehydrogenase: MLM_2765.
N-Acetyl-L-glutamate 5-semialdehyde <=> N-Acetyl-L-glutamate 5-phosphate. N-Acetyl-L-glutamate 5-semialdehyde + Orthophosphate + NADP+ <=> N-Acetyl-L-glutamate 5-phosphate + NADPH + H+ (R03443, EC 1.2.1.38). Catalysed by N-acetyl-gamma-glutamyl-phosphate reductase: MLM_2488.
S-Adenosylmethioninamine + Putrescine <=> Spermidine. S-Adenosylmethioninamine + Putrescine <=> 5'-Methylthioadenosine + Spermidine (R01920, EC 2.5.1.16). Catalysed by spermidine synthase: MLM_1617.
sn-Glycerol 3-phosphate <=> Glycerone phosphate. sn-Glycerol 3-phosphate + NAD+ <=> Glycerone phosphate + NADH + H+ (R00842, EC 1.1.1.94). Catalysed by glycerol-3-phosphate dehydrogenase (NAD(P)+): MLM_3042.
sn-Glycerol 3-phosphate <=> Glycerone phosphate. sn-Glycerol 3-phosphate + NADP+ <=> Glycerone phosphate + NADPH + H+ (R00844, EC 1.1.1.94). Catalysed by glycerol-3-phosphate dehydrogenase (NAD(P)+): MLM_3042.
